IAI1 (AuReMe/MeneVal): nitrate reduction X (dissimilatory, periplasmic)
Organism: an organism or community that the file does not name
3 reactions and 21 genes.

1. molybdenum-cofactor-assembly chaperone
   nitrate + 2 a reduced [NapC protein] + 2 H+ -> H2O + 2 an oxidized [NapC protein] + nitrite  (extracellular)
   Genes: (ECIAI1_1468) or (ECIAI1_1039) or (ECIAI1_1247) or (ECIAI1_2285) or (ECIAI1_2289) or (ECIAI1_1471) or (ECIAI1_1470) or (ECIAI1_2284) or (ECIAI1_1248) or (ECIAI1_1250) or (ECIAI1_1960) or (ECIAI1_4305) or (ECIAI1_2288) or (ECIAI1_1469) or (ECIAI1_2290) or (ECIAI1_1249) or (ECIAI1_2286)

2. ferredoxin-type protein essential for electron transfer from ubiquinol to periplasmic nitrate reductase (NapAB)
   an ubiquinol [cytosol] + 2 an oxidized [NapC protein] [extracellular] -> a ubiquinone [cytosol] + 2 H+ [extracellular] + 2 a reduced [NapC protein] [extracellular]
   Genes: (ECIAI1_2288) or (ECIAI1_2286)

3. sn-glycerol 3-phosphate:ubiquinone oxidoreductase
   a ubiquinone + sn-glycerol 3-phosphate -> an ubiquinol + glycerone phosphate  (cytosol)
   Genes: (ECIAI1_2319) or (ECIAI1_3569) or (ECIAI1_2320) or (ECIAI1_2321)

Genes: ECIAI1_1468, ECIAI1_1039, ECIAI1_1247, ECIAI1_2285, ECIAI1_2289, ECIAI1_1471, ECIAI1_1470, ECIAI1_2284, ECIAI1_1248, ECIAI1_1250, ECIAI1_1960, ECIAI1_4305, ECIAI1_2288, ECIAI1_1469, ECIAI1_2290, ECIAI1_1249, ECIAI1_2286, ECIAI1_2319, ECIAI1_3569, ECIAI1_2320, ECIAI1_2321